ATP-driven transport in Dehalobacter restrictus
Subsystem of Dehalobacter restrictus SAD (LMSE/Dehalobacter_modelling), a genome-scale metabolic model of Dehalobacter restrictus. It holds 5 reactions.
The model file names no subsystems; reactions are grouped by the subsystem or pathway that their identifiers have in BiGG, VMH, KEGG or MetaCyc, so a group may be only a fragment of its pathway.

reaction | equation | compartment | EC | gene rule | PMID
ATP phosphohydrolase (polar-amino-acid-importing) | L-Arginine [extracellular space] + ATP [cytosol] + H2O [cytosol] => ADP [cytosol] + L-Arginine [cytosol] + H+ [cytosol] + Phosphate [cytosol] | several | 3.6.3.21 | - | - Closed in the default model.
ATP phosphohydrolase (polar-amino-acid-importing) | ATP [cytosol] + H2O [cytosol] + L-Threonine [extracellular space] => ADP [cytosol] + H+ [cytosol] + Phosphate [cytosol] + L-Threonine [cytosol] | several | - | - | - Closed in the default model.
ATP phosphohydrolase (polar-amino-acid-importing) | L-Asparagine [extracellular space] + ATP [cytosol] + H2O [cytosol] => ADP [cytosol] + L-Asparagine [cytosol] + H+ [cytosol] + Phosphate [cytosol] | several | - | - | - Closed in the default model.
ATP phosphohydrolase (polar-amino-acid-importing) | ATP [cytosol] + H2O [cytosol] + L-Lysine [extracellular space] => ADP [cytosol] + H+ [cytosol] + L-Lysine [cytosol] + Phosphate [cytosol] | several | 3.6.3.21 | - | - Closed in the default model.
ATP phosphohydrolase (polar-amino-acid-importing) | ATP [cytosol] + Glycine [extracellular space] + H2O [cytosol] => ADP [cytosol] + Glycine [cytosol] + H+ [cytosol] + Phosphate [cytosol] | several | - | - | - Closed in the default model.